Organism: Fusobacterium nucleatum subsp. animalis 3_1_33
Category: Metabolite Pathway / Metabolic
Propagated by homology from SMP0000903

## Summary
The degradation of galactose, also known as Leloir pathway, requires 3 main enzymes once Beta-D-galactose has been converted to galactose through an Aldose-1-epimerase. These are: galactokinase , galactose-1-phosphate uridylyltransferase and UDP-glucose 4-epimerase. Beta-D-galactose can be uptaken from the environment through a galactose proton symporter. It can also be produced by lactose degradation involving a lactose permease to uptake lactose from the environment and a beta-galactosidase to turn lactose into Beta-D-galactose. Galactose is degraded through the following process: Beta-D-galactose is introduced into the cytoplasm through a galactose proton symporter, or it can be synthesized from an alpha lactose that is introduced into the cytoplasm through a lactose permease. Alpha lactose interacts with water through a beta-galactosidase resulting in a beta-D-glucose and beta-D-galactose. Beta-D-galactose is isomerized into D-galactose. D-Galactose undergoes phosphorylation through a galactokinase, hence producing galactose 1 phosphate. On the other side of the pathway, a gluose-1-phosphate (product of the interaction of alpha-D-glucose 6-phosphate with a phosphoglucomutase resulting in a alpha-D-glucose-1-phosphate, an isomer of Glucose 1-phosphate, or an isomer of Beta-D-glucose 1-phosphate) interacts with UTP and a hydrogen ion in order to produce a uridine diphosphate glucose. This is followed by the interaction of galactose-1-phosphate with an established amount of uridine diphosphate glucose through a galactose-1-phosphate uridylyltransferase, which in turn output a glucose-1-phosphate and a uridine diphosphate galactose. The glucose -1-phosphate is transformed into a uridine diphosphate glucose through UTP--glucose-1-phosphate uridylyltransferase. The product, uridine diphosphate glucose, can undergo a reversible reaction in which it can be turned into uridine diphosphategalactose through an UDP-glucose 4-epimerase, and so the cycle can keep going as long as more lactose or galactose is imported into the cell.

Pathway: Galactose Degradation/Leloir Pathway (SMP0428982)